Bacterial invasion of epithelial cells - Burkholderia pseudomallei HBPUB10134a
KEGG pathway bpsh05100
Organism: Burkholderia pseudomallei HBPUB10134a (Prokaryotes > Bacteria > Betaproteobacteria > Burkholderia)
Projected from a reference pathway through KEGG orthologs, so not all of it need apply to this organism.
Class: Human Diseases > Infectious disease: bacterial

Many pathogenic bacteria can invade phagocytic and non-phagocytic cells and colonize them intracellularly, then become disseminated to other cells. Invasive bacteria induce their own uptake by non-phagocytic host cells (e.g. epithelial cells) using two mechanisms referred to as zipper model and trigger model. Listeria, Staphylococcus, Streptococcus, and Yersinia are examples of bacteria that enter using the zipper model. These bacteria express proteins on their surfaces that interact with cellular receptors, initiating signalling cascades that result in close apposition of the cellular membrane around the entering bacteria. Shigella and Salmonella are the examples of bacteria entering cells using the trigger model. These bacteria use type III secretion systems to inject protein effectors that interact with the actin cytoskeleton.

[Genes]
* DR55_3747: type III effector protein IpaD/SipD/SspD [K13287]
* DR55_3745: type III secretion target, IpaC/SipC family protein [K13286]
* bipB (DR55_3744): translocator protein BipB [K13285]
* bopE (DR55_3751): guanine nucleotide exchange factor BopE [K13741]
